Nicotinate and nicotinamide metabolism - Bacillus sp. KICET-3
KEGG pathway bakc00760
Organism: Bacillus sp. KICET-3 (Prokaryotes > Bacteria > Bacilli > Bacillus)
Genes are placed on KEGG's reference pathway by orthology. The organism may not use every step.
Only part of this genome's gene assignments is listed here.
Class: Metabolism > Metabolism of cofactors and vitamins

Reactions
* Deamino-NAD+ => NAD+. ATP + Deamino-NAD+ + Ammonia <=> AMP + Diphosphate + NAD+ (R00189, EC 6.3.1.5). Catalysed by NAD+ synthase: nadE (R5H20_02130).
* Nicotinate D-ribonucleoside <=> Nicotinate. Nicotinate D-ribonucleoside + Orthophosphate <=> Nicotinate + alpha-D-Ribose 1-phosphate + H+ (R02295, EC 2.4.2.1). Catalysed by purine-nucleoside phosphorylase: deoD (R5H20_13160).
* Nicotinamide-beta-riboside <=> Nicotinamide. Nicotinamide-beta-riboside + Orthophosphate <=> Nicotinamide + alpha-D-Ribose 1-phosphate (R02294, EC 2.4.2.1). Catalysed by purine-nucleoside phosphorylase: deoD.
